Drug metabolism - cytochrome P450 in Lactiplantibacillus plantarum JDM1
Subsystem of Lactobacillus plantarum JDM1 (Tjmoutinho/Lactobacillus), a genome-scale metabolic model of Lactiplantibacillus plantarum JDM1. It holds 3 reactions and 5 genes.
The model file names no subsystems; reactions are grouped by the subsystem or pathway that their identifiers have in BiGG, VMH, KEGG or MetaCyc, so a group may be only a fragment of its pathway.

1. 4-hydroxy-5-phenyltetrahydro-1,3-oxazin-2-one:NAD+ oxidoreductase (rxn11838_c), EC 1.1.1.1
   NAD + 4-Hydroxy-5-phenyltetrahydro-1,3-oxazin-2-one <=> NADH + H+ + 5-Phenyl-1,3-oxazinane-2,4-dione  (cytosol)
   Genes: 644042_._3_._peg_._1404 or 644042_._3_._peg_._2330 or 644042_._3_._peg_._2458 or 644042_._3_._peg_._288 or 644042_._3_._peg_._2954

2. alcophosphamide:NAD+ oxidoreductase (rxn11809_c), EC 1.1.1.1
   NADH + H+ + Aldophosphamide <=> NAD + Alcophosphamide  (cytosol)
   Genes: 644042_._3_._peg_._1404 or 644042_._3_._peg_._2330 or 644042_._3_._peg_._2458 or 644042_._3_._peg_._288 or 644042_._3_._peg_._2954

3. 2-phenyl-1,3-propanediol monocarbamate:NAD+ oxidoreductase (rxn11834_c), EC 1.1.1.1
   NAD + 2-Phenyl-1,3-propanediol monocarbamate <=> NADH + H+ + 3-Carbamoyl-2-phenylpropionaldehyde  (cytosol)
   Genes: 644042_._3_._peg_._1404 or 644042_._3_._peg_._2330 or 644042_._3_._peg_._2458 or 644042_._3_._peg_._288 or 644042_._3_._peg_._2954